Pathway: Metabolic pathways - Mariprofundus ferrinatatus (part 6 of 6)
KEGG pathway mfn01100
Organism: Mariprofundus ferrinatatus (Prokaryotes > Bacteria > other Pseudomonadota > Mariprofundus)
Derived from the reference map by orthology, which does not show that the pathway is active here.

Further reactions
* UMP <=> UTP. UTP + H2O <=> UMP + Diphosphate (R00662, EC 3.6.1.-). Catalysed by nucleoside triphosphate pyrophosphatase: Ga0123462_1735.
* UMP <=> Uridine. UMP + H2O <=> Uridine + Orthophosphate (R00963, EC 3.1.3.5). Catalysed by 5'-nucleotidase: Ga0123462_0850.
* UMP <=> Uracil. UMP + Diphosphate <=> Uracil + 5-Phospho-alpha-D-ribose 1-diphosphate (R00966, EC 2.4.2.9). Catalysed by pyrimidine operon attenuation protein / uracil phosphoribosyltransferase: Ga0123462_1960.
* Thiamin diphosphate <=> Thiamin monophosphate. Thiamin diphosphate + H2O <=> Thiamin monophosphate + Orthophosphate (R00615, EC 3.6.1.-). Catalysed by ribosome biogenesis GTPase / thiamine phosphate phosphatase: Ga0123462_1561, Ga0123462_2154.
* Thiamin diphosphate <=> Thiamin triphosphate. Thiamin diphosphate + ADP <=> Thiamin triphosphate + AMP (R11319, EC 2.7.4.3). Catalysed by adenylate kinase: Ga0123462_1916.
* Inositol 1-phosphate <=> myo-Inositol. Inositol 1-phosphate + H2O <=> myo-Inositol + Orthophosphate (R01185, EC 3.1.3.25). Catalysed by myo-inositol-1(or 4)-monophosphatase: Ga0123462_0771, Ga0123462_1304.
* Menaquinone <=> Menaquinol. Menaquinone + H+ + NADH <=> Menaquinol + NAD+ (R02964, EC 1.6.5.2). Catalysed by NAD(P)H dehydrogenase (quinone): Ga0123462_0357.
* 2-Polyprenyl-6-methoxyphenol <=> 2-Polyprenyl-6-methoxy-1,4-benzoquinone. 2-Polyprenyl-6-methoxyphenol + Oxygen <=> 2-Polyprenyl-6-methoxy-1,4-benzoquinone + H2O (R08773, EC 1.14.13.-). Catalysed by 2-octaprenyl-6-methoxyphenol hydroxylase: Ga0123462_1333.
* 2-Polyprenyl-6-methoxy-1,4-benzoquinone <=> 2-Polyprenyl-3-methyl-6-methoxy-1,4-benzoquinone. 2-Polyprenyl-6-methoxy-1,4-benzoquinone + S-Adenosyl-L-methionine <=> 2-Polyprenyl-3-methyl-6-methoxy-1,4-benzoquinone + S-Adenosyl-L-homocysteine (R08774). Catalysed by demethylmenaquinone methyltransferase / 2-methoxy-6-polyprenyl-1,4-benzoquinol methylase: Ga0123462_0149.
* 2-Polyprenyl-3-methyl-6-methoxy-1,4-benzoquinone <=> 2-Polyprenyl-3-methyl-5-hydroxy-6-methoxy-1,4-benzoquinone. 2-Polyprenyl-3-methyl-6-methoxy-1,4-benzoquinone + Reduced acceptor + Oxygen <=> 2-Polyprenyl-3-methyl-5-hydroxy-6-methoxy-1,4-benzoquinone + Acceptor + H2O (R08775, EC 1.14.13.-). Catalysed by 3-demethoxyubiquinol 3-hydroxylase: Ga0123462_1078.
* meso-2,6-Diaminoheptanedioate <=> UDP-N-acetylmuramoyl-L-alanyl-gamma-D-glutamyl-meso-2,6-diaminopimelate. ATP + UDP-N-acetylmuramoyl-L-alanyl-D-glutamate + meso-2,6-Diaminoheptanedioate <=> ADP + Orthophosphate + UDP-N-acetylmuramoyl-L-alanyl-gamma-D-glutamyl-meso-2,6-diaminopimelate (R02788, EC 6.3.2.13). Catalysed by UDP-N-acetylmuramoyl-L-alanyl-D-glutamate--2,6-diaminopimelate ligase: Ga0123462_1850.
* UDP-N-acetylmuramoyl-L-alanyl-gamma-D-glutamyl-meso-2,6-diaminopimelate <=> UDP-N-acetylmuramoyl-L-alanyl-D-glutamyl-6-carboxy-L-lysyl-D-alanyl-D-alanine. ATP + UDP-N-acetylmuramoyl-L-alanyl-gamma-D-glutamyl-meso-2,6-diaminopimelate + D-Alanyl-D-alanine <=> ADP + Orthophosphate + UDP-N-acetylmuramoyl-L-alanyl-D-glutamyl-6-carboxy-L-lysyl-D-alanyl-D-alanine (R04617, EC 6.3.2.10). Catalysed by UDP-N-acetylmuramoyl-tripeptide--D-alanyl-D-alanine ligase: Ga0123462_1849.
* UDP-N-acetylmuramoyl-L-alanyl-D-glutamyl-6-carboxy-L-lysyl-D-alanyl-D-alanine <=> Undecaprenyl-diphospho-N-acetylmuramoyl-L-alanyl-D-glutamyl-meso-2,6-diaminopimeloyl-D-alanyl-D-alanine. UDP-N-acetylmuramoyl-L-alanyl-D-glutamyl-6-carboxy-L-lysyl-D-alanyl-D-alanine + di-trans,poly-cis-Undecaprenyl phosphate <=> UMP + Undecaprenyl-diphospho-N-acetylmuramoyl-L-alanyl-D-glutamyl-meso-2,6-diaminopimeloyl-D-alanyl-D-alanine (R05630, EC 2.7.8.13). Catalysed by phospho-N-acetylmuramoyl-pentapeptide-transferase: Ga0123462_1848.
* Undecaprenyl-diphospho-N-acetylmuramoyl-L-alanyl-D-glutamyl-meso-2,6-diaminopimeloyl-D-alanyl-D-alanine <=> Undecaprenyl-diphospho-N-acetylmuramoyl-(N-acetylglucosamine)-L-alanyl-D-glutamyl-meso-2,6-diaminopimeloyl-D-alanyl-D-alanine. Undecaprenyl-diphospho-N-acetylmuramoyl-L-alanyl-D-glutamyl-meso-2,6-diaminopimeloyl-D-alanyl-D-alanine + UDP-N-acetyl-alpha-D-glucosamine <=> Undecaprenyl-diphospho-N-acetylmuramoyl-(N-acetylglucosamine)-L-alanyl-D-glutamyl-meso-2,6-diaminopimeloyl-D-alanyl-D-alanine + UDP (R05032, EC 2.4.1.227). Catalysed by UDP-N-acetylglucosamine--N-acetylmuramyl-(pentapeptide) pyrophosphoryl-undecaprenol N-acetylglucosamine transferase: Ga0123462_1845.
* Nicotinate D-ribonucleotide <=> Nicotinate D-ribonucleoside. Nicotinate D-ribonucleotide + H2O <=> Nicotinate D-ribonucleoside + Orthophosphate (R03346, EC 3.1.3.5). Catalysed by 5'-nucleotidase: Ga0123462_0850.
* NAD+ <=> NADP+. ATP + NAD+ <=> ADP + NADP+ (R00104, EC 2.7.1.23). Catalysed by NAD+ kinase: Ga0123462_0693.
* NAD+ <=> NADP+. NADPH + NAD+ <=> NADP+ + NADH (R00112, EC 1.6.1.1). Catalysed by NAD(P) transhydrogenase: Ga0123462_0189.
* NAD+ <=> NADP+. NADPH + NAD+ + H+ <=> NADP+ + NADH + H+ (R13176, EC 7.1.1.1). Catalysed by proton-translocating NAD(P)+ transhydrogenase subunit alpha: Ga0123462_1944, Ga0123462_1945; proton-translocating NAD(P)+ transhydrogenase subunit beta: Ga0123462_1943.
* dGDP <=> dGTP. dGTP + Pyruvate <=> dGDP + Phosphoenolpyruvate (R01858, EC 2.7.1.40). Catalysed by pyruvate kinase: Ga0123462_0766.
* dGDP <=> dGMP. ATP + dGMP <=> ADP + dGDP (R02090, EC 2.7.4.8). Catalysed by guanylate kinase: Ga0123462_1212.
* dCDP <=> dCMP. ATP + dCMP <=> ADP + dCDP (R01665, EC 2.7.4.25). Catalysed by CMP/dCMP kinase: Ga0123462_0574.
* L-Alanine <=> Pyruvate. L-Alanine + NAD+ + H2O <=> Pyruvate + Ammonia + NADH + H+ (R00396, EC 1.4.1.1). Catalysed by alanine dehydrogenase: Ga0123462_0950.
* L-Alanine <=> D-Alanine (R00401, EC 5.1.1.1). Catalysed by alanine racemase: Ga0123462_0541.
* D-Arginine <=> 5-Guanidino-2-oxopentanoate. D-Arginine + 2-Oxo acid <=> 5-Guanidino-2-oxopentanoate + D-Amino acid (R02924, EC 2.6.1.21). Catalysed by D-alanine transaminase: Ga0123462_0923.
* Indole <=> L-Tryptophan. L-Serine + Indole <=> L-Tryptophan + H2O (R00674, EC 4.2.1.20). Catalysed by tryptophan synthase alpha chain: Ga0123462_2241; tryptophan synthase beta chain: Ga0123462_2240.
* O-Phospho-L-serine <=> L-Cysteine. O-Phospho-L-serine + Hydrogen sulfide <=> L-Cysteine + Orthophosphate (R07274, EC 2.5.1.47). Catalysed by cysteine synthase: Ga0123462_0401.
* Thymine <=> Thymidine. Thymidine + Orthophosphate <=> Thymine + 2-Deoxy-D-ribose 1-phosphate (R01570, EC 2.4.2.2, 2.4.2.4). Catalysed by thymidine phosphorylase: Ga0123462_0807; purine/pyrimidine-nucleoside phosphorylase: Ga0123462_0428.
* dTTP <=> dTMP. dTTP + H2O <=> dTMP + Diphosphate (R11323, EC 3.6.1.-). Catalysed by nucleoside triphosphate pyrophosphatase: Ga0123462_1735.
* Thymidine <=> dTMP. dTMP + H2O <=> Thymidine + Orthophosphate (R01569, EC 3.1.3.5). Catalysed by 5'-nucleotidase: Ga0123462_0850.
* 7,8-Diaminononanoate <=> 8-Amino-7-(carboxyamino)nonanoate. 7,8-Diaminononanoate + CO2 <=> 8-Amino-7-(carboxyamino)nonanoate (R12933, EC 6.3.3.3). Catalysed by dethiobiotin synthetase: Ga0123462_0011.
* 3-Hydroxypimeloyl-CoA <=> 3-Oxopimeloyl-CoA. 3-Hydroxypimeloyl-CoA + NAD+ <=> 3-Oxopimeloyl-CoA + NADH + H+ (R05305, EC 1.1.1.35). Catalysed by 3-hydroxyacyl-CoA dehydrogenase / enoyl-CoA hydratase / 3-hydroxybutyryl-CoA epimerase: Ga0123462_0669.
* 3-Oxopimeloyl-CoA <=> Glutaryl-CoA. 3-Oxopimeloyl-CoA + CoA <=> Glutaryl-CoA + Acetyl-CoA (R05586, EC 2.3.1.16). Catalysed by acetyl-CoA acyltransferase: Ga0123462_0668.
* Biotin <=> Biotinyl-5'-AMP. ATP + Biotin <=> Diphosphate + Biotinyl-5'-AMP (R01074, EC 6.3.4.15). Catalysed by BirA family transcriptional regulator, biotin operon repressor / biotin---[acetyl-CoA-carboxylase] ligase: Ga0123462_1565.
* Biotinyl-5'-AMP <=> Holo-[carboxylase]. Biotinyl-5'-AMP + Apo-[carboxylase] <=> AMP + Holo-[carboxylase] (R05145, EC 6.3.4.15). Catalysed by BirA family transcriptional regulator, biotin operon repressor / biotin---[acetyl-CoA-carboxylase] ligase: Ga0123462_1565.
* HCO3- <=> CO2. HCO3- + H+ <=> CO2 + H2O (R10092, EC 4.2.1.1). Catalysed by carbonic anhydrase: Ga0123462_0017.
* Maltose <=> D-Glucose. Amylose + n D-Glucose <=> n Maltose (R05196, EC 2.4.1.25). Catalysed by 4-alpha-glucanotransferase: Ga0123462_1345.
* 4a-Hydroxytetrahydrobiopterin <=> Dihydrobiopterin. 4a-Hydroxytetrahydrobiopterin <=> Dihydrobiopterin + H2O (R04734, EC 4.2.1.96). Catalysed by 4a-hydroxytetrahydrobiopterin dehydratase: Ga0123462_1750.
* Tetrahydrobiopterin <=> 7,8-Dihydrobiopterin. Tetrahydrobiopterin + NADP+ <=> 7,8-Dihydrobiopterin + NADPH + H+ (R11765, EC 1.5.1.3). Catalysed by dihydrofolate reductase: Ga0123462_2014.
* O-Acetyl-L-serine <=> S-Sulfo-L-cysteine. O-Acetyl-L-serine + Thiosulfate <=> S-Sulfo-L-cysteine + Acetate (R03132, EC 2.5.1.144). Catalysed by S-sulfo-L-cysteine synthase (O-acetyl-L-serine-dependent): Ga0123462_0324.
* Reduced FMN <=> Prenylated FMNH2. Dimethylallyl phosphate + Reduced FMN <=> Prenylated FMNH2 + Orthophosphate (R11225, EC 2.5.1.129). Catalysed by flavin prenyltransferase: Ga0123462_1264.
* Methylamine <=> N-Methyl-L-glutamate. Methylamine + L-Glutamate <=> Ammonia + N-Methyl-L-glutamate (R01586, EC 2.1.1.21). Catalysed by methylamine---glutamate N-methyltransferase subunit C: Ga0123462_1763.
* Propanoate <=> Propanoyl-CoA. ATP + Propanoate + CoA <=> AMP + Diphosphate + Propanoyl-CoA (R00925, EC 6.2.1.1). Catalysed by acetyl-CoA synthetase: Ga0123462_0103.
* Propanoate <=> Propanoyl phosphate. ATP + Propanoate <=> ADP + Propanoyl phosphate (R01353, EC 2.7.2.1). Catalysed by acetate kinase: Ga0123462_1645.
* D-Tagatose 6-phosphate <=> D-Tagatose 1,6-bisphosphate. D-Tagatose 6-phosphate + ATP <=> D-Tagatose 1,6-bisphosphate + ADP (R03236, EC 2.7.1.11). Catalysed by ATP-dependent phosphofructokinase / diphosphate-dependent phosphofructokinase: Ga0123462_0772.
* myo-Inositol 4-phosphate <=> myo-Inositol. myo-Inositol 4-phosphate + H2O <=> myo-Inositol + Orthophosphate (R01186, EC 3.1.3.25). Catalysed by myo-inositol-1(or 4)-monophosphatase: Ga0123462_0771, Ga0123462_1304.
* Agmatine <=> N1-[(S)-3-amino-3-carboxypropyl]agmatine. N1-[(S)-3-amino-3-carboxypropyl]agmatine + NADP+ + H2O <=> Agmatine + L-Aspartate 4-semialdehyde + NADPH + H+ (R13291, EC 1.5.1.55). Catalysed by carboxyaminopropylagmatine dehydrogenase: Ga0123462_0426.
* N1-[(S)-3-amino-3-carboxypropyl]agmatine <=> N1-(3-Aminopropyl)agmatine. N1-[(S)-3-amino-3-carboxypropyl]agmatine <=> N1-(3-Aminopropyl)agmatine + CO2 (R13284, EC 4.1.1.127). Catalysed by carboxyaminopropylagmatine decarboxylase: Ga0123462_0425.
* Creatinine <=> Creatine. Creatinine + H2O <=> Creatine (R01884, EC 3.5.2.10). Catalysed by creatinine amidohydrolase: Ga0123462_1622.
* Creatinine <=> N-Methylhydantoin. Creatinine + H2O <=> N-Methylhydantoin + Ammonia (R02922, EC 3.5.4.21). Catalysed by cytosine/creatinine deaminase: Ga0123462_2024.
* N-Methylhydantoin <=> N-Carbamoylsarcosine. ATP + N-Methylhydantoin + 2 H2O <=> ADP + Orthophosphate + N-Carbamoylsarcosine (R03187, EC 3.5.2.14). Catalysed by N-methylhydantoinase A: Ga0123462_0980; N-methylhydantoinase B: Ga0123462_0981.
* 3'-Phosphoadenylyl sulfate <=> Adenylyl sulfate. 3'-Phosphoadenylyl sulfate + H2O <=> Adenylyl sulfate + Orthophosphate (R00508, EC 3.1.3.7). Catalysed by bifunctional oligoribonuclease and PAP phosphatase NrnA: Ga0123462_1053.
* sn-Glycerol 3-phosphate <=> Glycerone phosphate. sn-Glycerol 3-phosphate + NAD+ <=> Glycerone phosphate + NADH + H+ (R00842, EC 1.1.1.94). Catalysed by glycerol-3-phosphate dehydrogenase (NAD(P)+): Ga0123462_1339, Ga0123462_2168.
* sn-Glycerol 3-phosphate <=> Glycerone phosphate. sn-Glycerol 3-phosphate + NADP+ <=> Glycerone phosphate + NADPH + H+ (R00844, EC 1.1.1.94). Catalysed by glycerol-3-phosphate dehydrogenase (NAD(P)+): Ga0123462_1339, Ga0123462_2168.
* sn-Glycerol 3-phosphate <=> 1-Acyl-sn-glycerol 3-phosphate. Acyl phosphate + sn-Glycerol 3-phosphate <=> 1-Acyl-sn-glycerol 3-phosphate + Orthophosphate (R12241, EC 2.3.1.275). Catalysed by acyl phosphate:glycerol-3-phosphate acyltransferase: Ga0123462_2251.
* CDP-diacylglycerol <=> Phosphatidylglycerophosphate. CDP-diacylglycerol + sn-Glycerol 3-phosphate <=> CMP + Phosphatidylglycerophosphate (R01801, EC 2.7.8.5). Catalysed by CDP-diacylglycerol---glycerol-3-phosphate 3-phosphatidyltransferase: Ga0123462_1099.
* Phosphatidylglycerophosphate <=> Phosphatidylglycerol. Phosphatidylglycerophosphate + H2O <=> Phosphatidylglycerol + Orthophosphate (R02029, EC 3.1.3.27). Catalysed by phosphatidylglycerophosphatase A: Ga0123462_1201.
* CDP-diacylglycerol + Phosphatidylglycerol <=> Cardiolipin. Phosphatidylglycerol + CDP-diacylglycerol <=> Cardiolipin + CMP (R02030, EC 2.7.8.41). Catalysed by cardiolipin synthase (CMP-forming): Ga0123462_0218.
* D-Glucose 6-phosphate <=> D-Glucose. ATP + D-Glucose <=> ADP + D-Glucose 6-phosphate (R00299, EC 2.7.1.2). Catalysed by glucokinase: Ga0123462_0780.
* D-Glucose 6-phosphate <=> D-Fructose 6-phosphate (R00771, EC 5.3.1.9). Catalysed by glucose-6-phosphate isomerase: Ga0123462_0782.
* D-Ornithine <=> 5-Amino-2-oxopentanoic acid. D-Ornithine + 2-Oxo acid <=> 5-Amino-2-oxopentanoic acid + D-Amino acid (R02459, EC 2.6.1.21). Catalysed by D-alanine transaminase: Ga0123462_0923.
* Glutathione <=> Cys-Gly. Glutathione + H2O <=> Cys-Gly + L-Glutamate (R00494, EC 3.4.19.13). Catalysed by gamma-glutamyltranspeptidase / glutathione hydrolase: Ga0123462_0108, Ga0123462_0619.
* Cys-Gly <=> Glycine + L-Cysteine. Cys-Gly + H2O <=> L-Cysteine + Glycine (R00899, EC 3.4.11.1). Catalysed by leucyl aminopeptidase: Ga0123462_1638.
* Glutathione <=> (5-L-Glutamyl)-L-amino acid. Glutathione + L-Amino acid <=> Cys-Gly + (5-L-Glutamyl)-L-amino acid (R01262, EC 2.3.2.2). Catalysed by gamma-glutamyltranspeptidase / glutathione hydrolase: Ga0123462_0108, Ga0123462_0619.
* R-S-Glutathione <=> R-S-Cysteinylglycine. R-S-Glutathione + H2O <=> R-S-Cysteinylglycine + L-Glutamate (R03916, EC 2.3.2.2). Catalysed by gamma-glutamyltranspeptidase / glutathione hydrolase: Ga0123462_0108, Ga0123462_0619.
* R-S-Cysteinylglycine <=> S-Substituted L-cysteine. R-S-Cysteinylglycine + H2O <=> S-Substituted L-cysteine + Glycine (R04951, EC 3.4.11.1). Catalysed by leucyl aminopeptidase: Ga0123462_1638.
* L-Fuculose 1-phosphate <=> Glycerone phosphate. L-Fuculose 1-phosphate <=> Glycerone phosphate + (S)-Lactaldehyde (R02262, EC 4.1.2.17). Catalysed by L-fuculose-phosphate aldolase: Ga0123462_0648.
* ITP <=> IMP. ITP + H2O <=> IMP + Diphosphate (R00720, EC 3.6.1.66). Catalysed by XTP/dITP diphosphohydrolase: Ga0123462_0347.
* ITP <=> IDP. ATP + IDP <=> ADP + ITP (R00722, EC 2.7.4.6). Catalysed by nucleoside-diphosphate kinase: Ga0123462_1024.
* ADP-ribose <=> D-Ribose 5-phosphate. ADP-ribose + H2O <=> AMP + D-Ribose 5-phosphate (R01054, EC 3.6.1.13, 3.6.1.-). Catalysed by ADP-ribose diphosphatase: Ga0123462_0010.
* O-Acetyl-L-homoserine <=> L-Homocysteine. O-Acetyl-L-homoserine + Hydrogen sulfide <=> L-Homocysteine + Acetate (R01287, EC 2.5.1.49). Catalysed by O-acetylhomoserine (thiol)-lyase: Ga0123462_0336.
* Acyl-[acyl-carrier protein] <=> trans-2,3-Dehydroacyl-[acyl-carrier protein]. Acyl-[acyl-carrier protein] + NADP+ <=> trans-2,3-Dehydroacyl-[acyl-carrier protein] + NADPH + H+ (R01404, EC 1.3.1.10). Catalysed by enoyl-[acyl-carrier protein] reductase I: Ga0123462_1775.
* 5-Methylcytosine <=> Thymine. 5-Methylcytosine + H2O <=> Thymine + Ammonia (R01411, EC 3.5.4.1). Catalysed by cytosine/creatinine deaminase: Ga0123462_2024.
* Cob(I)alamin <=> Cobamide coenzyme. ATP + Cob(I)alamin <=> Triphosphate + Cobamide coenzyme (R01492, EC 2.5.1.17). Catalysed by cob(I)alamin adenosyltransferase: Ga0123462_1999.
* Deoxycytidine <=> dCMP. dCMP + H2O <=> Deoxycytidine + Orthophosphate (R01664, EC 3.1.3.5). Catalysed by 5'-nucleotidase: Ga0123462_0850.
* (R)-S-Lactoylglutathione <=> (R)-Lactate. (R)-S-Lactoylglutathione + H2O <=> Glutathione + (R)-Lactate (R01736, EC 3.1.2.6). Catalysed by hydroxyacylglutathione hydrolase: Ga0123462_1663.
* O-Acetyl-L-homoserine <=> L-Homoserine. Acetyl-CoA + L-Homoserine <=> CoA + O-Acetyl-L-homoserine (R01776, EC 2.3.1.31). Catalysed by homoserine O-succinyltransferase/O-acetyltransferase: Ga0123462_0335.
* O-Acetyl-L-homoserine <=> L-Homocysteine. O-Acetyl-L-homoserine + Thiosulfate + Thioredoxin + H+ <=> L-Homocysteine + Sulfite + Thioredoxin disulfide + Acetate (R02026). Catalysed by O-acetylhomoserine (thiol)-lyase: Ga0123462_0336.
* Nicotinamide-beta-riboside <=> Nicotinamide D-ribonucleotide. Nicotinamide D-ribonucleotide + H2O <=> Nicotinamide-beta-riboside + Orthophosphate (R02323, EC 3.1.3.5). Catalysed by 5'-nucleotidase: Ga0123462_0850.
* Nicotinamide D-ribonucleotide <=> NAD+. ATP + Nicotinamide D-ribonucleotide <=> Diphosphate + NAD+ (R00137, EC 2.7.7.18). Catalysed by nicotinate-nucleotide adenylyltransferase: Ga0123462_2214.
* Deoxyuridine <=> dUMP. dUMP + H2O <=> Deoxyuridine + Orthophosphate (R02102, EC 3.1.3.5). Catalysed by 5'-nucleotidase: Ga0123462_0850.
* Deoxyuridine <=> Uracil. Deoxyuridine + Orthophosphate <=> Uracil + 2-Deoxy-D-ribose 1-phosphate (R02484, EC 2.4.2.4). Catalysed by thymidine phosphorylase: Ga0123462_0807.
* (R)-S-Lactoylglutathione <=> Methylglyoxal. (R)-S-Lactoylglutathione <=> Glutathione + Methylglyoxal (R02530, EC 4.4.1.5). Catalysed by lactoylglutathione lyase: Ga0123462_2221.
* beta-D-Fructose 6-phosphate <=> alpha-D-Glucose 6-phosphate. alpha-D-Glucose 6-phosphate <=> beta-D-Fructose 6-phosphate (R02740, EC 5.3.1.9). Catalysed by glucose-6-phosphate isomerase: Ga0123462_0782.
* 3-Oxoacyl-[acyl-carrier protein] <=> (3R)-3-Hydroxyacyl-[acyl-carrier protein]. (3R)-3-Hydroxyacyl-[acyl-carrier protein] + NADP+ <=> 3-Oxoacyl-[acyl-carrier protein] + NADPH + H+ (R02767, EC 1.1.1.100). Catalysed by 3-oxoacyl-[acyl-carrier protein] reductase: Ga0123462_1461.
* (3R)-3-Hydroxyacyl-[acyl-carrier protein] <=> trans-2,3-Dehydroacyl-[acyl-carrier protein]. (3R)-3-Hydroxyacyl-[acyl-carrier protein] <=> trans-2,3-Dehydroacyl-[acyl-carrier protein] + H2O (R10208, EC 4.2.1.59). Catalysed by 3-hydroxyacyl-[acyl-carrier-protein] dehydratase: Ga0123462_1472.
* UDP-N-acetylmuramoyl-L-alanine <=> UDP-N-acetylmuramoyl-L-alanyl-D-glutamate. ATP + UDP-N-acetylmuramoyl-L-alanine + D-Glutamate <=> ADP + Orthophosphate + UDP-N-acetylmuramoyl-L-alanyl-D-glutamate (R02783, EC 6.3.2.9). Catalysed by UDP-N-acetylmuramoylalanine--D-glutamate ligase: Ga0123462_1847.
* UDP-N-acetylmuramoyl-L-alanyl-gamma-D-glutamyl-L-lysine <=> UDPMurNAc(oyl-L-Ala-D-gamma-Glu-L-Lys-D-Ala-D-Ala). ATP + UDP-N-acetylmuramoyl-L-alanyl-gamma-D-glutamyl-L-lysine + D-Alanyl-D-alanine <=> ADP + Orthophosphate + UDPMurNAc(oyl-L-Ala-D-gamma-Glu-L-Lys-D-Ala-D-Ala) (R04573, EC 6.3.2.10). Catalysed by UDP-N-acetylmuramoyl-tripeptide--D-alanyl-D-alanine ligase: Ga0123462_1849.
* UDPMurNAc(oyl-L-Ala-D-gamma-Glu-L-Lys-D-Ala-D-Ala) <=> MurAc(oyl-L-Ala-D-gamma-Glu-L-Lys-D-Ala-D-Ala)-diphospho-undecaprenol. UDPMurNAc(oyl-L-Ala-D-gamma-Glu-L-Lys-D-Ala-D-Ala) + di-trans,poly-cis-Undecaprenyl phosphate <=> UMP + MurAc(oyl-L-Ala-D-gamma-Glu-L-Lys-D-Ala-D-Ala)-diphospho-undecaprenol (R05629, EC 2.7.8.13). Catalysed by phospho-N-acetylmuramoyl-pentapeptide-transferase: Ga0123462_1848.
* MurAc(oyl-L-Ala-D-gamma-Glu-L-Lys-D-Ala-D-Ala)-diphospho-undecaprenol <=> Undecaprenyl-diphospho-N-acetylmuramoyl-(N-acetylglucosamine)-L-alanyl-gamma-D-glutamyl-L-lysyl-D-alanyl-D-alanine. MurAc(oyl-L-Ala-D-gamma-Glu-L-Lys-D-Ala-D-Ala)-diphospho-undecaprenol + UDP-N-acetyl-alpha-D-glucosamine <=> Undecaprenyl-diphospho-N-acetylmuramoyl-(N-acetylglucosamine)-L-alanyl-gamma-D-glutamyl-L-lysyl-D-alanyl-D-alanine + UDP (R05662, EC 2.4.1.227). Catalysed by UDP-N-acetylglucosamine--N-acetylmuramyl-(pentapeptide) pyrophosphoryl-undecaprenol N-acetylglucosamine transferase: Ga0123462_1845.
* XTP <=> Xanthosine 5'-phosphate. XTP + H2O <=> Xanthosine 5'-phosphate + Diphosphate (R02720, EC 3.6.1.66). Catalysed by XTP/dITP diphosphohydrolase: Ga0123462_0347.
* Pantetheine <=> Pantetheine 4'-phosphate. ATP + Pantetheine <=> ADP + Pantetheine 4'-phosphate (R02971, EC 2.7.1.33). Catalysed by type III pantothenate kinase: Ga0123462_1566.
* UDP-N-acetylmuramoyl-L-alanine <=> UDP-N-acetylmuramate. ATP + UDP-N-acetylmuramate + L-Alanine <=> ADP + Orthophosphate + UDP-N-acetylmuramoyl-L-alanine (R03193, EC 6.3.2.8). Catalysed by UDP-N-acetylmuramate--alanine ligase: Ga0123462_1844.
* 2',3'-Cyclic AMP <=> 3'-AMP. 2',3'-Cyclic AMP + H2O <=> 3'-AMP (R03537, EC 3.1.4.16). Catalysed by 2',3'-cyclic-nucleotide 2'-phosphodiesterase: Ga0123462_0097.
* 2',3'-Cyclic UMP <=> 3'-UMP. 2',3'-Cyclic UMP + H2O <=> 3'-UMP (R03538, EC 3.1.4.16). Catalysed by 2',3'-cyclic-nucleotide 2'-phosphodiesterase: Ga0123462_0097.
* Carbamate <=> Carbamoyl phosphate. ATP + Carbamate <=> ADP + Carbamoyl phosphate (R01395, EC 6.3.5.5). Catalysed by carbamoyl-phosphate synthase large subunit: Ga0123462_0940; carbamoyl-phosphate synthase small subunit: Ga0123462_0664.
* L-Selenocysteine <=> L-Alanine + Hydrogen selenide. L-Selenocysteine + Reduced acceptor <=> Hydrogen selenide + L-Alanine + Acceptor (R03599, EC 4.4.1.16). Catalysed by cysteine desulfurase / selenocysteine lyase: Ga0123462_0060.
* Phylloquinone <=> Phylloquinol. Phylloquinone + NADH + H+ <=> Phylloquinol + NAD+ (R03816, EC 1.6.5.2). Catalysed by NAD(P)H dehydrogenase (quinone): Ga0123462_0357.
* 2',3'-Cyclic CMP <=> 3'-CMP. 2',3'-Cyclic CMP + H2O <=> 3'-CMP (R03929, EC 3.1.4.16). Catalysed by 2',3'-cyclic-nucleotide 2'-phosphodiesterase: Ga0123462_0097.
* 3-Hydroxyisovaleryl-CoA <=> 3-Methylcrotonyl-CoA. 3-Hydroxyisovaleryl-CoA <=> 3-Methylcrotonyl-CoA + H2O (R04137, EC 4.2.1.17). Catalysed by 3-hydroxyacyl-CoA dehydrogenase / enoyl-CoA hydratase / 3-hydroxybutyryl-CoA epimerase: Ga0123462_0669.
* (2S,3S)-3-Hydroxy-2-methylbutanoyl-CoA <=> 2-Methylacetoacetyl-CoA. (2S,3S)-3-Hydroxy-2-methylbutanoyl-CoA + NAD+ <=> 2-Methylacetoacetyl-CoA + NADH + H+ (R04203, EC 1.1.1.35). Catalysed by 3-hydroxyacyl-CoA dehydrogenase / enoyl-CoA hydratase / 3-hydroxybutyryl-CoA epimerase: Ga0123462_0669.
* (2S,3S)-3-Hydroxy-2-methylbutanoyl-CoA <=> 2-Methylbut-2-enoyl-CoA. (2S,3S)-3-Hydroxy-2-methylbutanoyl-CoA <=> 2-Methylbut-2-enoyl-CoA + H2O (R04204, EC 4.2.1.17). Catalysed by 3-hydroxyacyl-CoA dehydrogenase / enoyl-CoA hydratase / 3-hydroxybutyryl-CoA epimerase: Ga0123462_0669.
* Phenylpropanoate <=> cis-3-(Carboxy-ethyl)-3,5-cyclo-hexadiene-1,2-diol. Phenylpropanoate + Oxygen + NADH + H+ <=> cis-3-(Carboxy-ethyl)-3,5-cyclo-hexadiene-1,2-diol + NAD+ (R06782, EC 1.14.12.19). Catalysed by 3-phenylpropionate/trans-cinnamate dioxygenase ferredoxin component: Ga0123462_0064.
* Selenohomocysteine <=> L-Selenomethionine. Selenohomocysteine + 5-Methyltetrahydropteroyltri-L-glutamate <=> L-Selenomethionine + Tetrahydropteroyltri-L-glutamate (R09365, EC 2.1.1.13). Catalysed by 5-methyltetrahydrofolate--homocysteine methyltransferase: Ga0123462_1156.
* L-Selenomethionine <=> Selenomethionyl-tRNA(Met). ATP + L-Selenomethionine + tRNA(Met) <=> AMP + Diphosphate + Selenomethionyl-tRNA(Met) (R04773, EC 6.1.1.10). Catalysed by methionyl-tRNA synthetase: Ga0123462_1225.
* 2',3'-Cyclic GMP <=> Guanosine 3'-phosphate. 2',3'-Cyclic GMP + H2O <=> Guanosine 3'-phosphate (R05135, EC 3.1.4.16). Catalysed by 2',3'-cyclic-nucleotide 2'-phosphodiesterase: Ga0123462_0097.
* (S)-2-Aminobutanoate <=> 2-Oxobutanoate. (S)-2-Aminobutanoate + 2-Oxoglutarate <=> 2-Oxobutanoate + L-Glutamate (R10991, EC 2.6.1.42). Catalysed by branched-chain amino acid aminotransferase: Ga0123462_1975.
* (S)-2-Aminobutanoate <=> gamma-L-Glutamyl-L-2-aminobutyrate. ATP + L-Glutamate + (S)-2-Aminobutanoate <=> ADP + Orthophosphate + gamma-L-Glutamyl-L-2-aminobutyrate (R10993, EC 6.3.2.2). Catalysed by glutamate---cysteine ligase: Ga0123462_2189.
* H. pylori KDO2-lipid IVA <=> Stearoyl-KDO2-lipid IVA. Octadecanoyl-[acyl-carrier protein] + H. pylori KDO2-lipid IVA <=> Stearoyl-KDO2-lipid IVA + Acyl-carrier protein (R12193, EC 2.3.1.-). Catalysed by Kdo2-lipid IVA lauroyltransferase/acyltransferase: Ga0123462_1178.
* Acyl-[acyl-carrier protein] <=> Acyl phosphate. Acyl-[acyl-carrier protein] + Orthophosphate <=> Acyl phosphate + Acyl-carrier protein (R12240, EC 2.3.1.274). Catalysed by phosphate acyltransferase: Ga0123462_1464.
* Acyl-[acyl-carrier protein] + Malonyl-[acyl-carrier protein] <=> 3-Oxoacyl-[acyl-carrier protein] + CO2 + Acyl-carrier protein (R02768, EC 2.3.1.179). Catalysed by 3-oxoacyl-[acyl-carrier-protein] synthase II: Ga0123462_1459.

Other genes on the map
* Ga0123462_1084: Cytochrome [K00406]
* Ga0123462_1365: ubiquinol-cytochrome c reductase iron-sulfur subunit [K00411; EC 7.1.1.8]
* Ga0123462_1364: ubiquinol-cytochrome c reductase cytochrome b subunit [K00412]
* Ga0123462_1363: ubiquinol-cytochrome c reductase cytochrome b/c1 subunit/ubiquinol-cytochrome c reductase cytochrome c1 subunit [K00413]
* Ga0123462_1756: ATP synthase F0 subcomplex [K02108]
* Ga0123462_1808: F-type H+-transporting ATPase subunit a [K02108]
* Ga0123462_1754: ATP synthase F0 subcomplex [K02109]
* Ga0123462_1806: F-type H+-transporting ATPase subunit b [K02109]
* Ga0123462_1755: ATP synthase F0 subcomplex [K02110]
* Ga0123462_1807: F-type H+-transporting ATPase subunit c [K02110]
* Ga0123462_1804: ATP synthase F1 subcomplex alpha subunit [K02111; EC 7.1.2.2, 7.2.2.1]
* Ga0123462_1802: ATP synthase F1 subcomplex beta subunit [K02112; EC 7.1.2.2, 7.2.2.1]
* Ga0123462_1805: ATP synthase F1 subcomplex delta subunit [K02113]
* Ga0123462_1801: ATP synthase F1 subcomplex epsilon subunit [K02114]
* Ga0123462_1803: ATP synthase F1 subcomplex gamma subunit [K02115]
* Ga0123462_0700: cytochrome c oxidase subunit 1 [K02274; EC 7.1.1.9]
* Ga0123462_0699: cytochrome c oxidase subunit 2 [K02275; EC 7.1.1.9]
* Ga0123462_0706: hypothetical protein [K02275; EC 7.1.1.9]
* Ga0123462_0697: cytochrome c oxidase subunit 3 [K02276; EC 7.1.1.9]
* Ga0123462_1181: heptosyltransferase-1 [K02841; EC 2.4.99.23]
* Ga0123462_1180: heptosyltransferase-2 [K02843; EC 2.4.99.24]
* Ga0123462_1851: peptidoglycan synthetase FtsI [K03587; EC 3.4.16.4]
* Ga0123462_1468: monofunctional biosynthetic peptidoglycan transglycosylase [K03814; EC 2.4.99.28]
* Ga0123462_1749: penicillin-binding protein 1A [K05366; EC 2.4.99.28, 3.4.16.4]
* Ga0123462_0070: penicillin-binding protein 2 [K05515; EC 3.4.16.4]
* Ga0123462_0924: D-alanyl-D-alanine carboxypeptidase (penicillin-binding protein 5/6) [K07258; EC 3.4.16.4]
* Ga0123462_0716: Cytochrome c2 [K08738]
* Ga0123462_1009: cytochrome c [K08738]
* Ga0123462_1598: hypothetical protein [K08738]
* Ga0123462_2259: cytochrome c [K08738]

Modules complete in this genome
* Valine/isoleucine biosynthesis, pyruvate => valine / 2-oxobutanoate => isoleucine (M00019)
* Serine biosynthesis, glycerate-3P => serine (M00020)
* Cysteine biosynthesis, serine => cysteine (M00021)
* Tryptophan biosynthesis, chorismate => tryptophan (M00023)
* Histidine biosynthesis, PRPP => histidine (M00026)
* Ornithine biosynthesis, glutamate => ornithine (M00028)
* Adenine ribonucleotide biosynthesis, IMP => ADP,ATP (M00049)
* Guanine ribonucleotide biosynthesis, IMP => GDP,GTP (M00050)
* Pyrimidine ribonucleotide biosynthesis, UMP => UDP/UTP,CDP/CTP (M00052)
* beta-Oxidation, acyl-CoA synthesis (M00086)
* CMP-KDO biosynthesis, ribulose-5P => CMP-KDO (M00063)
* ADP-LDmanHep biosynthesis, sedoheptulose-7P => ADP-LDmanHep (M00064)
* NADH:quinone oxidoreductase, prokaryotes (M00144)
* Succinate dehydrogenase, prokaryotes (M00149)
* Citrate cycle, first carbon oxidation, oxaloacetate => 2-oxoglutarate (M00010)
* Citrate cycle, second carbon oxidation, 2-oxoglutarate => oxaloacetate (M00011)
* Glycolysis, core module involving three-carbon compounds (M00002)
* Pentose phosphate pathway (Pentose phosphate cycle) (M00004)
* PRPP biosynthesis, ribose-5P => PRPP (M00005)
* Pentose phosphate pathway, oxidative phase, glucose-6P => ribulose-5P (M00006)
* Glycolysis (Embden-Meyerhof pathway), glucose => pyruvate (M00001)
* NAD biosynthesis, aspartate => quinolinate => NAD (M00115)
* Ubiquinone biosynthesis, prokaryotes, chorismate (+ polyprenyl-PP) => ubiquinol (M00117)
* Pantothenate biosynthesis, valine/L-aspartate => pantothenate (M00119)
* Pentose phosphate pathway, non-oxidative phase, fructose-6P => ribose-5P (M00007)
* Citrate cycle (TCA cycle, Krebs cycle) (M00009)
* Proline biosynthesis, glutamate => proline (M00015)
* Threonine biosynthesis, aspartate => homoserine => threonine (M00018)
* Coenzyme A biosynthesis, pantothenate => CoA (M00120)
* Biotin biosynthesis, pimeloyl-ACP/CoA => biotin (M00123)
* Cytochrome bc1 complex respiratory unit (M00151)
* Cytochrome c oxidase, prokaryotes (M00155)
* UDP-Glc biosynthesis, Glc => UDP-Glc (M00549)
* Glycine cleavage system (M00621)
* Isoleucine biosynthesis, threonine => 2-oxobutanoate => isoleucine (M00570)
* Pimeloyl-ACP biosynthesis, BioC-BioH pathway, malonyl-ACP => pimeloyl-ACP (M00572)
* F-type ATPase, prokaryotes and chloroplasts (M00157)
* Phosphate acetyltransferase-acetate kinase pathway, acetyl-CoA => acetate (M00579)
* Leucine biosynthesis, 2-oxoisovalerate => 2-oxoisocaproate (M00432)
* Fatty acid biosynthesis, initiation (M00082)
* Fatty acid biosynthesis, elongation (M00083)
* Pyruvate oxidation, pyruvate => acetyl-CoA (M00307)
* beta-Oxidation (M00087)
* Phosphatidylethanolamine (PE) biosynthesis, PA => PS => PE (M00093)
* Reductive pentose phosphate cycle (Calvin cycle) (M00165)
* CAM (Crassulacean acid metabolism), light (M00169)
* Arginine biosynthesis, ornithine => arginine (M00844)
* dTDP-L-Rha biosynthesis, Glc-1P => dTDP-L-Rha (M00793)
* Glycogen biosynthesis, glucose-1P => glycogen/starch (M00854)
* Lipoic acid biosynthesis, plants and bacteria, octanoyl-ACP => dihydrolipoyl-E2/H (M00881)
* UDP-L-FucNAc biosynthesis, UDP-GlcNAc => UDP-L-FucNAc (M00923)
* UDP-GlcNAc biosynthesis, prokaryotes, Fru-6P => UDP-GlcNAc (M00909)
* UDP-MurNAc biosynthesis, Fru-6P => UDP-MurNAc (M00995)
* GDP-L-Fuc biosynthesis, GDP-Man => GDP-L-Fuc (M01016)
* PreQ1 biosynthesis, GTP => 7-Aminomethyl-7-deazaguanine (M00988)
* UDP-GlcA/GalA biosynthesis, UDP-Glc => UDP-GlcA => UDP-GalA (M00999)
* UDP-MurNAc biosynthesis, anhMurNAc => UDP-MurNAc (M00996)
* GDP-Man biosynthesis, Fru-6P => GDP-Man (M01000)

Related pathways
* Glycolysis / Gluconeogenesis; Citrate cycle (TCA cycle); Pentose phosphate pathway; Pentose and glucuronate interconversions; Fructose and mannose metabolism; Galactose metabolism; Ascorbate and aldarate metabolism; Fatty acid biosynthesis; Fatty acid degradation; Mycolic acid biosynthesis; Ubiquinone and other terpenoid-quinone biosynthesis; Oxidative phosphorylation; Arginine biosynthesis; Purine metabolism; Pyrimidine metabolism; Alanine, aspartate and glutamate metabolism; Glycine, serine and threonine metabolism; Monobactam biosynthesis; Cysteine and methionine metabolism; Valine, leucine and isoleucine degradation; Valine, leucine and isoleucine biosynthesis; Lysine biosynthesis; Lysine degradation; Arginine and proline metabolism; Carbapenem biosynthesis; Histidine metabolism; Tyrosine metabolism; Phenylalanine metabolism; Benzoate degradation; Tryptophan metabolism; Phenylalanine, tyrosine and tryptophan biosynthesis; Novobiocin biosynthesis; beta-Alanine metabolism; Taurine and hypotaurine metabolism; Selenocompound metabolism; Cyanoamino acid metabolism; D-Amino acid metabolism; Glutathione metabolism; Starch and sucrose metabolism; Amino sugar and nucleotide sugar metabolism; Streptomycin biosynthesis; Polyketide sugar unit biosynthesis; Acarbose and validamycin biosynthesis; Lipopolysaccharide biosynthesis; Biosynthesis of various nucleotide sugars; O-Antigen repeat unit biosynthesis; Exopolysaccharide biosynthesis; Peptidoglycan biosynthesis; Teichoic acid biosynthesis; Glycerolipid metabolism; Inositol phosphate metabolism; Glycerophospholipid metabolism; Sulfoquinovose metabolism; alpha-Linolenic acid metabolism; Pyruvate metabolism; Aminobenzoate degradation; Glyoxylate and dicarboxylate metabolism; Nitrotoluene degradation; Propanoate metabolism; Butanoate metabolism; C5-Branched dibasic acid metabolism; One carbon pool by folate; Methane metabolism; Carbon fixation by Calvin cycle; Other carbon fixation pathways; Thiamine metabolism; Riboflavin metabolism; Vitamin B6 metabolism; Nicotinate and nicotinamide metabolism; Pantothenate and CoA biosynthesis; Biotin metabolism; Lipoic acid metabolism; Folate biosynthesis; Porphyrin metabolism; Terpenoid backbone biosynthesis; Carotenoid biosynthesis; Pinene, camphor and geraniol degradation; Nitrogen metabolism; Sulfur metabolism; Caprolactam degradation; Steroid degradation
